Path2Models BMID000000141897: Carbon fixation in photosynthetic organisms
Organism: Halogeometricum borinquense (strain ATCC 700274 / DSM 11551 / JCM 10706 / PR3)
17 reactions and 31 genes.
The model assigns no subsystems; reactions are grouped by the KEGG pathway of their KEGG reaction, so a group may be only a fragment of its pathway. Arrows are two-way because the pipeline did not curate directions.

1. D-fructose-1,6-bisphosphate D-glyceraldehyde-3-phosphate-lyase (glycerone-phosphate-forming) (MNXR2184_i), EC 4.1.2.13
   D-fructofuranose 1,6-bisphosphate(4-) <=> D-glyceraldehyde 3-phosphate + glycerone phosphate  (intracellular)
   Genes: fba or HBOR_RS11725 or MetaCyc_GCNS_1737_MONOMER

2. D-glyceraldehyde-3-phosphate aldose-ketose-isomerase (MNXR5115_i), EC 5.3.1.1
   glycerone phosphate <=> D-glyceraldehyde 3-phosphate  (intracellular)
   Genes: tpiA or MetaCyc_GCNS_1924_MONOMER

3. D-glyceraldehyde-3-phosphate:NAD+ oxidoreductase (phosphorylating) (MNXR2549_i), EC 1.2.1.12, 1.2.1.13, 1.2.1.59
   H(+) + NADH(2-) + 3-phosphonato-D-glyceroyl phosphate(4-) <=> D-glyceraldehyde 3-phosphate + NAD(+) + phosphate  (intracellular)
   Genes: HBOR_RS13040 or gap or MetaCyc_GCNS_2698_MONOMER or MetaCyc_GCNS_2701_MONOMER

4. D-glyceraldehyde-3-phosphate:NADP+ oxidoreductase (phosphorylating) (MNXR2550_i), EC 1.2.1.13, 1.2.1.59
   H(+) + 3-phosphonato-D-glyceroyl phosphate(4-) + NADPH <=> NADP(+) + D-glyceraldehyde 3-phosphate + phosphate  (intracellular)
   Genes: HBOR_RS13040 or gap

5. (S)-Malate:NADP+ oxidoreductase(oxaloacetate-decarboxylating) (MNXR3471_i), EC 1.1.1.38, 1.1.1.39, 1.1.1.40, 4.1.1.3
   CO(2) + pyruvate + NADPH <=> NADP(+) + (S)-malate  (intracellular)
   Genes: HBOR_RS04210 or MetaCyc_GCNS_3316_MONOMER or MetaCyc_GCNS_874_MONOMER

6. (S)-malate:NAD+ oxidoreductase (MNXR3464_i), EC 1.1.1.299, 1.1.1.37, 1.1.1.38
   H(+) + NADH(2-) + oxaloacetate <=> NAD(+) + (S)-malate  (intracellular)
   Genes: mdh or MetaCyc_GCNS_230_MONOMER

7. (S)-malate:NAD+ oxidoreductase (decarboxylating) (MNXR3470_i), EC 1.1.1.38, 1.1.1.39, 1.1.1.40, 4.1.1.3
   NAD(+) + (S)-malate <=> NADH(2-) + CO(2) + pyruvate  (intracellular)
   Genes: HBOR_RS04210 or MetaCyc_GCNS_874_MONOMER

8. phosphate:oxaloacetate carboxy-lyase (adding phosphate;phosphoenolpyruvate-forming) (MNXR4381_i), EC 4.1.1.31
   H(+) + oxaloacetate + phosphate <=> CO(2) + H2O + phosphoenolpyruvate  (intracellular)
   Genes: ppc

9. 3-phospho-D-glycerate carboxy-lyase (dimerizing; D-ribulose-1,5-bisphosphate-forming) (MNXR4589_i), EC 4.1.1.39
   2 H(+) + 2 3-phospho-D-glycerate <=> D-ribulose 1,5-bisphosphate(4-) + CO(2) + H2O  (intracellular)
   Genes: rbcL or MetaCyc_GCNS_2156_MONOMER

10. ATP:oxaloacetate carboxy-lyase (transphosphorylating;phosphoenolpyruvate-forming) (MNXR4383_i), EC 4.1.1.49
   CO(2) + ADP + phosphoenolpyruvate <=> ATP + oxaloacetate  (intracellular)
   Genes: ppc

11. L-Aspartate:2-oxoglutarate aminotransferase (MNXR32641_i), EC 2.6.1.1
   oxaloacetate + L-glutamate <=> 2-oxoglutarate + L-aspartate(1-)  (intracellular)
   Genes: HBOR_RS07810 or HBOR_RS10385 or HBOR_RS16960 or MetaCyc_GCNS_3527_MONOMER or MetaCyc_GCNS_1512_MONOMER or MetaCyc_GCNS_1614_MONOMER or MetaCyc_GCNS_1964_MONOMER or MetaCyc_GCNS_2151_MONOMER

12. L-Alanine:2-oxoglutarate aminotransferase (MNXR32635_i), EC 2.6.1.2
   pyruvate + L-glutamate <=> 2-oxoglutarate + L-alanine zwitterion  (intracellular)
   Genes: HBOR_RS07810 or HBOR_RS10385 or HBOR_RS16960

13. (S)-malate:NADP+ oxidoreductase (MNXR3468_i), EC 1.1.1.299, 1.1.1.82
   H(+) + oxaloacetate + NADPH <=> NADP(+) + (S)-malate  (intracellular)
   Genes: mdh

14. Sedoheptulose 1,7-bisphosphate D-glyceraldehyde-3-phosphate-lyase (MNXR2186_i), EC 4.1.2.-, 4.1.2.13
   D-erythrose 4-phosphate(2-) + glycerone phosphate <=> sedoheptulose 1,7-bisphosphate(4-)  (intracellular)
   Genes: fba or HBOR_RS11725

15. D-Fructose-1,6-bisphosphate 1-phosphohydrolase (MNXR39683_i), EC 3.1.3.11
   H2O + D-fructofuranose 1,6-bisphosphate(4-) <=> beta-D-fructofuranose 6-phosphate(2-) + phosphate  (intracellular)
   Genes: HBOR_RS08640 or MetaCyc_GCNS_1792_MONOMER

16. ATP:3-phospho-D-glycerate 1-phosphotransferase (MNXR4189_i), EC 2.7.2.3
   3-phosphonato-D-glyceroyl phosphate(4-) + ADP <=> 3-phospho-D-glycerate + ATP  (intracellular)
   Genes: HBOR_RS13050 or MetaCyc_GCNS_2700_MONOMER

17. D-ribose-5-phosphate aldose-ketose-isomerase (MNXR55894_i), EC 5.3.1.20, 5.3.1.6
   D-ribulose 5-phosphate(2-) <=> D-ribose 5-phosphate  (intracellular)
   Genes: rpiA or MetaCyc_GCNS_45_MONOMER

Genes: fba, HBOR_RS11725, MetaCyc_GCNS_1737_MONOMER, tpiA, MetaCyc_GCNS_1924_MONOMER, HBOR_RS08640, MetaCyc_GCNS_1792_MONOMER, HBOR_RS13050, MetaCyc_GCNS_2700_MONOMER, HBOR_RS13040, gap, MetaCyc_GCNS_2698_MONOMER, MetaCyc_GCNS_2701_MONOMER, mdh, MetaCyc_GCNS_230_MONOMER, rpiA, MetaCyc_GCNS_45_MONOMER, HBOR_RS07810, HBOR_RS10385, HBOR_RS16960, MetaCyc_GCNS_3527_MONOMER, MetaCyc_GCNS_1512_MONOMER, MetaCyc_GCNS_1614_MONOMER, MetaCyc_GCNS_1964_MONOMER, MetaCyc_GCNS_2151_MONOMER, ppc, HBOR_RS04210, MetaCyc_GCNS_3316_MONOMER, MetaCyc_GCNS_874_MONOMER, rbcL, MetaCyc_GCNS_2156_MONOMER